One subsystem of Lactobacillus gasseri strain 497_LGAS (Tjmoutinho/Lactobacillus), a genome-scale metabolic model of Lactobacillus gasseri: 9 reactions and 4 genes.
The model file names no subsystems; reactions are grouped by the subsystem or pathway that their identifiers have in BiGG, VMH, KEGG or MetaCyc, so a group may be only a fragment of its pathway.

reaction | equation | compartment | EC | gene rule | PMID
ATP:pantothenate 4'-phosphotransferase | ATP + PAN ⇌ ADP + H+ + 4-phosphopantothenate | cytosol | 2.7.1.33 | 1596__SBML_DOTSBML_DOT__peg.886 or 1596__SBML_DOTSBML_DOT__peg.886 | -
(R)-4'-Phosphopantothenate:L-cysteine ligase | CTP + L-Cysteine + 4-phosphopantothenate → PPi + CMP + 2 H+ + (R)-4'-Phosphopantothenoyl-L-cysteine | cytosol | 6.3.2.5 | 1596__SBML_DOTSBML_DOT__peg.2001 | -
ATP:pantothenate 4'-phosphotransferase | ATP + N-Pantothenoylcysteine ⇌ ADP + H+ + (R)-4'-Phosphopantothenoyl-L-cysteine | cytosol | 2.7.1.33 | 1596__SBML_DOTSBML_DOT__peg.886 | -
N-[(R)-4'-Phosphopantothenoyl]-L-cysteine carboxy-lyase | H+ + (R)-4'-Phosphopantothenoyl-L-cysteine → CO2 + Phosphopantetheine | cytosol | 4.1.1.36 | 1596__SBML_DOTSBML_DOT__peg.2001 and 1596__SBML_DOTSBML_DOT__peg.2001 | -
ATP:pantetheine-4'-phosphate adenylyltransferase | ATP + Phosphopantetheine ⇌ PPi + Dephospho-CoA | cytosol | 2.7.7.3 | 1596__SBML_DOTSBML_DOT__peg.1554 | -
ATP:dephospho-CoA 3'-phosphotransferase | ATP + Dephospho-CoA → ADP + CoA + H+ | cytosol | 2.7.1.24 | 1596__SBML_DOTSBML_DOT__peg.1429 | -
ATP:pantothenate 4'-phosphotransferase | ATP + Pantetheine ⇌ ADP + H+ + Phosphopantetheine | cytosol | 2.7.1.33, 2.7.1.34 | 1596__SBML_DOTSBML_DOT__peg.886 | -
(R)-4'-Phosphopantothenate:L-cysteine ligase | ATP + L-Cysteine + 4-phosphopantothenate → PPi + AMP + 2 H+ + (R)-4'-Phosphopantothenoyl-L-cysteine | cytosol | 6.3.2.5, 6.3.2.51 | 1596__SBML_DOTSBML_DOT__peg.2001 | -
CoA:apo-[acyl-carrier-protein] pantetheinephosphotransferase | CoA + apo-ACP → Adenosine 3-5-bisphosphate + ACP | cytosol | 2.7.8.-, 2.7.8.7 | - | -

Genes: 1596__SBML_DOTSBML_DOT__peg.2001, 1596__SBML_DOTSBML_DOT__peg.1429, 1596__SBML_DOTSBML_DOT__peg.1554, 1596__SBML_DOTSBML_DOT__peg.886

Subsystem: Pantothenate and CoA biosynthesis